Transport, extracellular in Ammonifex degensii KC4
Subsystem of KBase model GCF_000024605.1, a genome-scale metabolic model of Ammonifex degensii KC4. It holds 3 reactions and 3 genes.
The model file names no subsystems; reactions are grouped by the subsystem or pathway that their identifiers have in BiGG, VMH, KEGG or MetaCyc, so a group may be only a fragment of its pathway.

- H+ [extracellular space] + L-Lactate [extracellular space] ⇌ H+ [cytosol] + L-Lactate [cytosol]. L-lactate reversible transport via proton symport, encoded by ADEG_RS02860.
- Phosphate [extracellular space] + 3 Na+ [extracellular space] ⇌ Phosphate [cytosol] + 3 Na+ [cytosol]. phosphate transport in/out via three Na+ symporter (EC 2.A.58.-.-), encoded by ADEG_RS01005 and ADEG_RS08430.
- Ca2+ [extracellular space] + H+ [cytosol] → Ca2+ [cytosol] + H+ [extracellular space]. calcium transport in/out via proton antiporter (EC 2.A.19.-.-), no gene assigned.

Genes: ADEG_RS02860, ADEG_RS01005, ADEG_RS08430